One subsystem of SGB_021 (petemeng/metagenomics-best-practices), a genome-scale metabolic model of an organism or community that the file does not name: 15 reactions and 3 genes.

- ATP + 2'-Deoxy-5-hydroxymethylcytidine-5'-diphosphate ⇌ ADP + 2'-Deoxy-5-hydroxymethylcytidine-5'-triphosphate in the cytosol. ATP:2'-deoxy-5-hydroxymethylcytidine-5'-diphosphate phosphotransferase (EC 2.7.4.6), encoded by SGB_021__k141_57052_8.
- ATP + UDP ⇌ ADP + UTP in the cytosol. ATP:UDP phosphotransferase (EC 2.7.4.6), encoded by SGB_021__k141_57052_8.
- H+ + ATP + UMP ⇌ ADP + UDP in the cytosol. ATP:UMP phosphotransferase (EC 2.7.4.22, 2.7.4.14), encoded by SGB_021__k141_20108_2 or SGB_021__k141_33658_1.
- ATP + GDP ⇌ ADP + GTP in the cytosol. ATP:GDP phosphotransferase (EC 2.7.4.6), encoded by SGB_021__k141_57052_8.
- ATP + NDP ⇌ ADP + NTP in the cytosol. ATP:nucleoside-diphosphate phosphotransferase (EC 2.7.4.6), encoded by SGB_021__k141_57052_8.
- H+ + ATP + CMP → ADP + CDP in the cytosol. ATP:CMP phosphotransferase (EC 2.7.4.22, 2.7.4.14), encoded by SGB_021__k141_20108_2 or SGB_021__k141_33658_1.
- ATP + CDP ⇌ ADP + CTP in the cytosol. ATP:CDP phosphotransferase (EC 2.7.4.6), encoded by SGB_021__k141_57052_8.
- ATP + IDP ⇌ ADP + ITP in the cytosol. ATP:IDP phosphotransferase (EC 2.7.4.6), encoded by SGB_021__k141_57052_8.
- ATP + dADP ⇌ ADP + dATP in the cytosol. ATP:dADP phosphotransferase (EC 2.7.4.6), encoded by SGB_021__k141_57052_8.
- H+ + ATP + dCMP ⇌ ADP + dCDP in the cytosol. ATP:dCMP phosphotransferase (EC 2.7.4.22, 2.7.4.14), encoded by SGB_021__k141_20108_2 or SGB_021__k141_33658_1.
- ATP + dCDP ⇌ ADP + dCTP in the cytosol. ATP:dCDP phosphotransferase (EC 2.7.4.6), encoded by SGB_021__k141_57052_8.
- ATP + dGDP ⇌ ADP + dGTP in the cytosol. ATP:dGDP phosphotransferase (EC 2.7.4.6), encoded by SGB_021__k141_57052_8.
- ATP + dTDP ⇌ ADP + TTP in the cytosol. ATP:dTDP phosphotransferase (EC 2.7.4.6), encoded by SGB_021__k141_57052_8.
- ATP + dUDP ⇌ ADP + dUTP in the cytosol. ATP:dUDP phosphotransferase (EC 2.7.4.6), encoded by SGB_021__k141_57052_8.
- ATP + dIDP ⇌ ADP + dITP in the cytosol. ATP:dIDP phosphotransferase (EC 2.7.4.6), encoded by SGB_021__k141_57052_8.

Genes: SGB_021__k141_57052_8, SGB_021__k141_20108_2, SGB_021__k141_33658_1

Subsystem: CMP phosphorylation